# Metabolic pathways - Acetobacter pasteurianus IFO 3283-26 (part 6 of 6)
KEGG pathway apx01100
Organism: Acetobacter pasteurianus IFO 3283-26 (Prokaryotes > Bacteria > Alphaproteobacteria > Acetobacter)
The steps and any description are KEGG's general ones. This genome's genes are matched to them by orthology.
Only part of this genome's gene assignments is listed here.

## Further reactions
- dTTP <=> dTMP. dTTP + H2O <=> dTMP + Diphosphate (R11323, EC 3.6.1.9, 3.6.1.-). Catalysed by nucleoside triphosphate diphosphatase: mazG; nucleoside triphosphate pyrophosphatase: maf.
- 7,8-Diaminononanoate <=> 8-Amino-7-(carboxyamino)nonanoate. 7,8-Diaminononanoate + CO2 <=> 8-Amino-7-(carboxyamino)nonanoate (R12933, EC 6.3.3.3). Catalysed by dethiobiotin synthetase: APA26_10930.
- Biotin <=> Biotinyl-5'-AMP. ATP + Biotin <=> Diphosphate + Biotinyl-5'-AMP (R01074, EC 6.3.4.15). Catalysed by BirA family transcriptional regulator, biotin operon repressor / biotin---[acetyl-CoA-carboxylase] ligase: APA26_16300.
- Biotinyl-5'-AMP <=> Holo-[carboxylase]. Biotinyl-5'-AMP + Apo-[carboxylase] <=> AMP + Holo-[carboxylase] (R05145, EC 6.3.4.15). Catalysed by BirA family transcriptional regulator, biotin operon repressor / biotin---[acetyl-CoA-carboxylase] ligase: APA26_16300.
- Allantoate <=> (S)-Ureidoglycine. Allantoate + H2O <=> (S)-Ureidoglycine + Ammonia + CO2 (R02423, EC 3.5.3.9). Catalysed by allantoate deiminase: APA26_12830.
- Urea <=> Urea-1-carboxylate. ATP + Urea + HCO3- <=> ADP + Orthophosphate + Urea-1-carboxylate (R00774, EC 6.3.4.6). Catalysed by urea/guanidine carboxylase: APA26_13990.
- Urea-1-carboxylate <=> CO2. Urea-1-carboxylate + H2O <=> 2 CO2 + 2 Ammonia (R00005, EC 3.5.1.54). Catalysed by allophanate hydrolase: APA26_14000.
- Urea <=> HCO3-. Urea + 2 H2O <=> HCO3- + 2 Ammonia (R13420, EC 3.5.1.5). Catalysed by urease subunit alpha: APA26_23440; urease subunit beta: APA26_23450; urease subunit gamma: APA26_23460.
- HCO3- <=> CO2. HCO3- + H+ <=> CO2 + H2O (R10092, EC 4.2.1.1). Catalysed by carbonic anhydrase: APA26_06410.
- (S)-Ureidoglycine <=> Glycine. (S)-Ureidoglycine + Glyoxylate <=> Glycine + Oxalureate (R10908, EC 2.6.1.112). Catalysed by (S)-ureidoglycine---glyoxylate transaminase: APA26_12840.
- Reduced FMN <=> Dimethylbenzimidazole. Reduced FMN + Oxygen <=> Dimethylbenzimidazole + D-Erythrose 4-phosphate + H2O (R09083, EC 1.13.11.79). Catalysed by 5,6-dimethylbenzimidazole synthase: APA26_22470.
- Methylamine <=> Formaldehyde. Methylamine + H2O + 2 Amicyanin <=> Formaldehyde + Ammonia + 2 Reduced amicyanin + 2 H+ (R00606, EC 1.4.9.1). Catalysed by methylamine dehydrogenase light chain: APA26_04570; methylamine dehydrogenase heavy chain: APA26_04540.
- S-(Hydroxymethyl)glutathione <=> S-Formylglutathione. S-(Hydroxymethyl)glutathione + NAD+ <=> S-Formylglutathione + NADH + H+ (R06983, EC 1.1.1.284). Catalysed by S-(hydroxymethyl)glutathione dehydrogenase / alcohol dehydrogenase: APA26_12700.
- S-Formylglutathione <=> Formate. S-Formylglutathione + H2O <=> Formate + Glutathione (R00527, EC 3.1.2.12). Catalysed by S-formylglutathione hydrolase: APA26_10150.
- Molybdoenzyme molybdenum cofactor <=> Guanylyl molybdenum cofactor. Molybdoenzyme molybdenum cofactor + GTP <=> Guanylyl molybdenum cofactor + Diphosphate (R11581, EC 2.7.7.77). Catalysed by molybdenum cofactor guanylyltransferase: APA26_14800.
- Molybdoenzyme molybdenum cofactor <=> Cytidylyl molybdenum cofactor. Molybdoenzyme molybdenum cofactor + CTP <=> Cytidylyl molybdenum cofactor + Diphosphate (R11582, EC 2.7.7.76). Catalysed by molybdenum cofactor cytidylyltransferase: APA26_24190.
- 5-Oxoproline <=> L-Glutamate. ATP + 5-Oxoproline + 2 H2O <=> ADP + Orthophosphate + L-Glutamate (R00251, EC 3.5.2.9). Catalysed by 5-oxoprolinase (ATP-hydrolysing) subunit A: APA26_20680; 5-oxoprolinase (ATP-hydrolysing) subunit C: APA26_20690.
- Propanoate <=> Propanoyl-CoA. ATP + Propanoate + CoA <=> AMP + Diphosphate + Propanoyl-CoA (R00925, EC 6.2.1.1, 6.2.1.17). Catalysed by acetyl-CoA synthetase: APA26_03620, APA26_07080; propionyl-CoA synthetase: APA26_41600.
- Propanoate <=> Propanoyl-CoA. Acetyl-CoA + Propanoate <=> Acetate + Propanoyl-CoA (R00928, EC 2.8.3.1). Catalysed by propionate CoA-transferase: APA26_05650.
- Propanoate <=> Propanoyl phosphate. ATP + Propanoate <=> ADP + Propanoyl phosphate (R01353, EC 2.7.2.1). Catalysed by acetate kinase: APA26_14700.
- myo-Inositol 4-phosphate <=> myo-Inositol. myo-Inositol 4-phosphate + H2O <=> myo-Inositol + Orthophosphate (R01186, EC 3.1.3.25). Catalysed by myo-inositol-1(or 4)-monophosphatase: APA26_11700, APA26_17820.
- 4-Aminobutyraldehyde <=> 4-Aminobutanoate. 4-Aminobutyraldehyde + NADP+ + H2O <=> 4-Aminobutanoate + NADPH + H+ (R01986, EC 1.2.1.3). Catalysed by aldehyde dehydrogenase (NAD+): APA26_20430.
- 4-Aminobutyraldehyde <=> 4-Aminobutanoate. 4-Aminobutyraldehyde + NAD+ + H2O <=> 4-Aminobutanoate + NADH + H+ (R02549, EC 1.2.1.19, 1.2.1.3). Catalysed by aldehyde dehydrogenase (NAD+): APA26_20430; aminobutyraldehyde dehydrogenase: APA26_22210.
- 3,4-Dihydroxymandelaldehyde <=> 3,4-Dihydroxyphenylethyleneglycol. 3,4-Dihydroxyphenylethyleneglycol + NAD+ <=> 3,4-Dihydroxymandelaldehyde + NADH + H+ (R04880, EC 1.1.1.1). Catalysed by S-(hydroxymethyl)glutathione dehydrogenase / alcohol dehydrogenase: APA26_12700; alcohol dehydrogenase, propanol-preferring: APA26_00250, APA26_08590.
- Creatinine <=> Creatine. Creatinine + H2O <=> Creatine (R01884, EC 3.5.2.10). Catalysed by creatinine amidohydrolase: APA26_00120.
- L-Glutamate 5-semialdehyde <=> L-Glutamate. L-Glutamate 5-semialdehyde + NAD+ + H2O <=> L-Glutamate + NADH + H+ (R00245, EC 1.2.1.88). Catalysed by RHH-type transcriptional regulator, proline utilization regulon repressor / proline dehydrogenase / delta 1-pyrroline-5-carboxylate dehydrogenase: APA26_07050.
- 3'-Phosphoadenylyl sulfate <=> Adenylyl sulfate. 3'-Phosphoadenylyl sulfate + H2O <=> Adenylyl sulfate + Orthophosphate (R00508, EC 3.1.3.7). Catalysed by 3'(2'), 5'-bisphosphate nucleotidase: APA26_07200.
- UDP-L-arabinose <=> UDP-L-arabinofuranose (R09009, EC 5.4.99.9). Catalysed by UDP-galactopyranose mutase: APA26_17590.
- sn-Glycerol 3-phosphate <=> Glycerone phosphate. sn-Glycerol 3-phosphate + NAD+ <=> Glycerone phosphate + NADH + H+ (R00842, EC 1.1.1.94). Catalysed by glycerol-3-phosphate dehydrogenase (NAD(P)+): APA26_04490.
- sn-Glycerol 3-phosphate <=> Glycerone phosphate. sn-Glycerol 3-phosphate + NADP+ <=> Glycerone phosphate + NADPH + H+ (R00844, EC 1.1.1.94). Catalysed by glycerol-3-phosphate dehydrogenase (NAD(P)+): APA26_04490.
- sn-Glycerol 3-phosphate <=> Glycerol. ATP + Glycerol <=> ADP + sn-Glycerol 3-phosphate (R00847, EC 2.7.1.30). Catalysed by glycerol kinase: APA26_12550.
- sn-Glycerol 3-phosphate <=> Glycerone phosphate. sn-Glycerol 3-phosphate + FAD <=> Glycerone phosphate + FADH2 (R00848, EC 1.1.5.3). Catalysed by glycerol-3-phosphate dehydrogenase: APA26_12570.
- sn-Glycerol 3-phosphate <=> 1-Acyl-sn-glycerol 3-phosphate. Acyl phosphate + sn-Glycerol 3-phosphate <=> 1-Acyl-sn-glycerol 3-phosphate + Orthophosphate (R12241, EC 2.3.1.275). Catalysed by acyl phosphate:glycerol-3-phosphate acyltransferase: APA26_07590.
- N-Acetyl-D-glucosamine 6-phosphate <=> D-Glucosamine 6-phosphate. N-Acetyl-D-glucosamine 6-phosphate + H2O <=> D-Glucosamine 6-phosphate + Acetate (R02059, EC 3.5.1.25). Catalysed by N-acetylglucosamine-6-phosphate deacetylase: APA26_00490.
- N-Acetyl-D-glucosamine 6-phosphate <=> N-Acetylmuramic acid 6-phosphate. (R)-Lactate + N-Acetyl-D-glucosamine 6-phosphate <=> N-Acetylmuramic acid 6-phosphate + H2O (R08555, EC 4.2.1.126). Catalysed by N-acetylmuramic acid 6-phosphate etherase: APA26_04290.
- 3-(Methylthio)propanoate <=> 1,2-Dihydroxy-5-(methylthio)pent-1-en-3-one. 1,2-Dihydroxy-5-(methylthio)pent-1-en-3-one + Oxygen <=> 3-(Methylthio)propanoate + Formate + CO (R07363, EC 1.13.11.53). Catalysed by 1,2-dihydroxy-3-keto-5-methylthiopentene dioxygenase: APA26_07350.
- Phytic acid <=> Inositol 1,2,3,5,6-pentakisphosphate. Phytic acid + H2O <=> Inositol 1,2,3,5,6-pentakisphosphate + Orthophosphate (R03372, EC 3.1.3.26). Catalysed by 4-phytase / acid phosphatase: APA26_03230.
- Globotriaosylceramide <=> Globoside. H2O + Globoside <=> N-Acetyl-D-galactosamine + Globotriaosylceramide (R05963, EC 3.2.1.52). Catalysed by hexosaminidase: APA26_04270.
- GM3 <=> GM2. GM2 + H2O <=> GM3 + N-Acetyl-D-galactosamine (R06004, EC 3.2.1.52). Catalysed by hexosaminidase: APA26_04270.
- Ethanolamine <=> Acetaldehyde. Ethanolamine <=> Acetaldehyde + Ammonia (R00749, EC 4.3.1.7). Catalysed by ethanolamine ammonia-lyase large subunit: APA26_01370; ethanolamine ammonia-lyase small subunit: APA26_01380.
- CDP-diacylglycerol <=> Phosphatidylglycerophosphate. CDP-diacylglycerol + sn-Glycerol 3-phosphate <=> CMP + Phosphatidylglycerophosphate (R01801, EC 2.7.8.5). Catalysed by CDP-diacylglycerol---glycerol-3-phosphate 3-phosphatidyltransferase: APA26_10860.
- Phosphatidylglycerophosphate <=> Phosphatidylglycerol. Phosphatidylglycerophosphate + H2O <=> Phosphatidylglycerol + Orthophosphate (R02029, EC 3.1.3.27). Catalysed by phosphatidylglycerophosphatase A: APA26_12100.
- D-Glucose 6-phosphate <=> D-Fructose 6-phosphate (R00771, EC 5.3.1.9). Catalysed by transaldolase / glucose-6-phosphate isomerase: APA26_23120.
- Lactosylceramide sulfate <=> Gangliotriaosylceramide-II3 sulfate. Gangliotriaosylceramide-II3 sulfate + H2O <=> Lactosylceramide sulfate + N-Acetyl-D-galactosamine (R12963, EC 3.2.1.52). Catalysed by hexosaminidase: APA26_04270.
- Glutathione <=> Cys-Gly. Glutathione + H2O <=> Cys-Gly + L-Glutamate (R00494, EC 3.4.19.13). Catalysed by gamma-glutamyltranspeptidase / glutathione hydrolase: APA26_00430, APA26_02770.
- Cys-Gly <=> Glycine + L-Cysteine. Cys-Gly + H2O <=> L-Cysteine + Glycine (R00899, EC 3.4.11.1). Catalysed by leucyl aminopeptidase: APA26_00970, APA26_07210.
- Glutathione <=> (5-L-Glutamyl)-L-amino acid. Glutathione + L-Amino acid <=> Cys-Gly + (5-L-Glutamyl)-L-amino acid (R01262, EC 2.3.2.2). Catalysed by gamma-glutamyltranspeptidase / glutathione hydrolase: APA26_00430, APA26_02770.
- Glutathione <=> R-S-Glutathione. RX + Glutathione <=> Halide + R-S-Glutathione (R03522, EC 2.5.1.18). Catalysed by glutathione S-transferase: APA26_10080, APA26_14780, APA26_25980, APA26_26620.
- R-S-Glutathione <=> R-S-Cysteinylglycine. R-S-Glutathione + H2O <=> R-S-Cysteinylglycine + L-Glutamate (R03916, EC 2.3.2.2). Catalysed by gamma-glutamyltranspeptidase / glutathione hydrolase: APA26_00430, APA26_02770.
- R-S-Cysteinylglycine <=> S-Substituted L-cysteine. R-S-Cysteinylglycine + H2O <=> S-Substituted L-cysteine + Glycine (R04951, EC 3.4.11.1). Catalysed by leucyl aminopeptidase: APA26_00970, APA26_07210.
- Glutathione disulfide <=> Glutathione. 2 Glutathione + NADP+ <=> Glutathione disulfide + NADPH + H+ (R00115, EC 1.8.1.7). Catalysed by glutathione reductase (NADPH): APA26_01050.
- Glutathione disulfide <=> Glutathione. Hydrogen peroxide + 2 Glutathione <=> Glutathione disulfide + 2 H2O (R00274, EC 1.11.1.9). Catalysed by glutathione peroxidase: APA26_16240.
- Nitroalkane <=> Nitrite. Ethylnitronate + Oxygen + Reduced FMN <=> Acetaldehyde + Nitrite + FMN + H2O (R00025, EC 1.13.12.16). Catalysed by nitronate monooxygenase: npd (APA26_15140).
- Peptide <=> L-Proline. Peptide + H2O <=> L-Proline + Peptide (R00135, EC 3.4.11.5). Catalysed by proline iminopeptidase: APA26_18310.
- L-Asparagine <=> L-Aspartate. L-Asparagine + H2O <=> L-Aspartate + Ammonia (R00485, EC 3.5.1.1). Catalysed by L-asparaginase: APA26_15480.
- Formamide <=> Ammonia. Formamide + H2O <=> Formate + Ammonia (R00524, EC 3.5.1.49). Catalysed by formamidase: APA26_01550.
- Nitrile <=> Ammonia. Nitrile + 2 H2O <=> Carboxylate + Ammonia (R00540, EC 3.5.5.1). Catalysed by nitrilase: APA26_41660.
- L-Asparagine <=> L-Aspartate. ATP + L-Aspartate + L-Glutamine + H2O <=> AMP + Diphosphate + L-Asparagine + L-Glutamate (R00578, EC 6.3.5.4). Catalysed by asparagine synthase (glutamine-hydrolysing): APA26_17360.
- ITP <=> IMP. ITP + H2O <=> IMP + Diphosphate (R00720, EC 3.6.1.66). Catalysed by XTP/dITP diphosphohydrolase: APA26_00620; nucleoside triphosphate diphosphatase: mazG.
- ITP <=> IDP. ATP + IDP <=> ADP + ITP (R00722, EC 2.7.4.6). Catalysed by nucleoside-diphosphate kinase: APA26_19610.
- Ethanol <=> Acetaldehyde. Ethanol + NADP+ <=> Acetaldehyde + NADPH + H+ (R00746, EC 1.1.1.2). Catalysed by alcohol dehydrogenase (NADP+): APA26_15620.
- Ethanol <=> Acetaldehyde. Ethanol + NAD+ <=> Acetaldehyde + NADH + H+ (R00754, EC 1.1.1.1). Catalysed by S-(hydroxymethyl)glutathione dehydrogenase / alcohol dehydrogenase: APA26_12700; alcohol dehydrogenase, propanol-preferring: APA26_00250, APA26_08590.
- 2-(alpha-Hydroxyethyl)thiamine diphosphate <=> Acetaldehyde. Acetaldehyde + Thiamin diphosphate <=> 2-(alpha-Hydroxyethyl)thiamine diphosphate (R00755, EC 4.1.1.1). Catalysed by pyruvate decarboxylase: APA26_23490.
- Mannitol <=> D-Fructose. Mannitol + NAD+ <=> D-Fructose + NADH + H+ (R00868, EC 1.1.1.67). Catalysed by mannitol 2-dehydrogenase: APA26_10290.
- Dolichyl phosphate D-mannose <=> GDP-mannose + Dolichyl phosphate. GDP-mannose + Dolichyl phosphate <=> GDP + Dolichyl phosphate D-mannose (R01009, EC 2.4.1.83). Catalysed by dolichol-phosphate mannosyltransferase: APA26_16880.
- ADP-ribose <=> D-Ribose 5-phosphate. ADP-ribose + H2O <=> AMP + D-Ribose 5-phosphate (R01054, EC 3.6.1.13, 3.6.1.-). Catalysed by ADP-ribose diphosphatase: APA26_26760.
- Acyl-[acyl-carrier protein] <=> trans-2,3-Dehydroacyl-[acyl-carrier protein]. Acyl-[acyl-carrier protein] + NADP+ <=> trans-2,3-Dehydroacyl-[acyl-carrier protein] + NADPH + H+ (R01404, EC 1.3.1.10). Catalysed by enoyl-[acyl-carrier protein] reductase I: APA26_11520.
- Cob(I)alamin <=> Cobamide coenzyme. ATP + Cob(I)alamin <=> Triphosphate + Cobamide coenzyme (R01492, EC 2.5.1.17). Catalysed by cob(I)alamin adenosyltransferase: APA26_07140; cob(I)alamin adenosyltransferase: cobOP.
- Butanoic acid <=> Butanoyl-CoA. Butanoyl-CoA + Acetate <=> Butanoic acid + Acetyl-CoA (R01179, EC 2.8.3.8). Catalysed by acetate CoA/acetoacetate CoA-transferase beta subunit: APA26_05690.
- Pyridoxal <=> Pyridoxamine. Pyridoxamine + H2O + Oxygen <=> Pyridoxal + Ammonia + Hydrogen peroxide (R01710, EC 1.4.3.5). Catalysed by pyridoxamine 5'-phosphate oxidase: APA26_11510.
- Pyridoxal <=> Pyridoxine. Pyridoxine + Oxygen <=> Pyridoxal + Hydrogen peroxide (R01711, EC 1.4.3.5). Catalysed by pyridoxamine 5'-phosphate oxidase: APA26_11510.
- (R)-S-Lactoylglutathione <=> (R)-Lactate. (R)-S-Lactoylglutathione + H2O <=> Glutathione + (R)-Lactate (R01736, EC 3.1.2.6). Catalysed by hydroxyacylglutathione hydrolase: APA26_07740, APA26_24160.
- O-Acetyl-L-homoserine <=> L-Homoserine. Acetyl-CoA + L-Homoserine <=> CoA + O-Acetyl-L-homoserine (R01776, EC 2.3.1.31). Catalysed by homoserine O-acetyltransferase/O-succinyltransferase: APA26_06370.
- Quinate <=> 3-Dehydroquinate. Quinate + PQQ <=> PQQH2 + 3-Dehydroquinate (R01873, EC 1.1.5.8). Catalysed by quinate dehydrogenase (quinone): APA26_21550.
- Imidazole-4-acetaldehyde <=> Imidazole-4-acetate. Imidazole-4-acetaldehyde + NAD+ + H2O <=> Imidazole-4-acetate + NADH + H+ (R04065, EC 1.2.1.3). Catalysed by aldehyde dehydrogenase (NAD+): APA26_20430.
- (S)-Lactaldehyde <=> (S)-Lactate. (S)-Lactaldehyde + NAD+ + H2O <=> (S)-Lactate + NADH + H+ (R01446, EC 1.2.1.22). Catalysed by lactaldehyde dehydrogenase / glycolaldehyde dehydrogenase: APA26_04640.
- Nicotinamide D-ribonucleotide <=> NAD+. NAD+ + H2O <=> AMP + Nicotinamide D-ribonucleotide (R00103, EC 3.6.1.9). Catalysed by nucleoside triphosphate diphosphatase: mazG.
- Nicotinamide D-ribonucleotide <=> NAD+. ATP + Nicotinamide D-ribonucleotide <=> Diphosphate + NAD+ (R00137, EC 2.7.7.18). Catalysed by nicotinate-nucleotide adenylyltransferase: APA26_03750.
- Nicotinamide D-ribonucleotide <=> Nicotinate D-ribonucleotide. Nicotinamide D-ribonucleotide + H2O <=> Nicotinate D-ribonucleotide + Ammonia (R02322, EC 3.5.1.42). Catalysed by nicotinamide-nucleotide amidase: APA26_12110.
- (R)-S-Lactoylglutathione <=> Methylglyoxal. (R)-S-Lactoylglutathione <=> Glutathione + Methylglyoxal (R02530, EC 4.4.1.5). Catalysed by lactoylglutathione lyase: APA26_06620, APA26_24670.
- beta-D-Fructose 6-phosphate <=> alpha-D-Glucose 6-phosphate. alpha-D-Glucose 6-phosphate <=> beta-D-Fructose 6-phosphate (R02740, EC 5.3.1.9). Catalysed by transaldolase / glucose-6-phosphate isomerase: APA26_23120.
- 3-Oxoacyl-[acyl-carrier protein] <=> (3R)-3-Hydroxyacyl-[acyl-carrier protein]. (3R)-3-Hydroxyacyl-[acyl-carrier protein] + NADP+ <=> 3-Oxoacyl-[acyl-carrier protein] + NADPH + H+ (R02767, EC 1.1.1.100). Catalysed by 3-oxoacyl-[acyl-carrier protein] reductase: APA26_03300, APA26_05720, APA26_11750, APA26_22030, APA26_41590.
- (3R)-3-Hydroxyacyl-[acyl-carrier protein] <=> trans-2,3-Dehydroacyl-[acyl-carrier protein]. (3R)-3-Hydroxyacyl-[acyl-carrier protein] <=> trans-2,3-Dehydroacyl-[acyl-carrier protein] + H2O (R10208, EC 4.2.1.59). Catalysed by 3-hydroxyacyl-[acyl-carrier-protein] dehydratase: fabZ.
- UDP-N-acetylmuramoyl-L-alanine <=> UDP-N-acetylmuramoyl-L-alanyl-D-glutamate. ATP + UDP-N-acetylmuramoyl-L-alanine + D-Glutamate <=> ADP + Orthophosphate + UDP-N-acetylmuramoyl-L-alanyl-D-glutamate (R02783, EC 6.3.2.9). Catalysed by UDP-N-acetylmuramoylalanine--D-glutamate ligase: APA26_18970.
- UDP-N-acetylmuramoyl-L-alanyl-gamma-D-glutamyl-L-lysine <=> UDPMurNAc(oyl-L-Ala-D-gamma-Glu-L-Lys-D-Ala-D-Ala). ATP + UDP-N-acetylmuramoyl-L-alanyl-gamma-D-glutamyl-L-lysine + D-Alanyl-D-alanine <=> ADP + Orthophosphate + UDPMurNAc(oyl-L-Ala-D-gamma-Glu-L-Lys-D-Ala-D-Ala) (R04573, EC 6.3.2.10). Catalysed by UDP-N-acetylmuramoyl-tripeptide--D-alanyl-D-alanine ligase: APA26_18950.
- UDPMurNAc(oyl-L-Ala-D-gamma-Glu-L-Lys-D-Ala-D-Ala) <=> MurAc(oyl-L-Ala-D-gamma-Glu-L-Lys-D-Ala-D-Ala)-diphospho-undecaprenol. UDPMurNAc(oyl-L-Ala-D-gamma-Glu-L-Lys-D-Ala-D-Ala) + di-trans,poly-cis-Undecaprenyl phosphate <=> UMP + MurAc(oyl-L-Ala-D-gamma-Glu-L-Lys-D-Ala-D-Ala)-diphospho-undecaprenol (R05629, EC 2.7.8.13). Catalysed by phospho-N-acetylmuramoyl-pentapeptide-transferase: APA26_18960.
- MurAc(oyl-L-Ala-D-gamma-Glu-L-Lys-D-Ala-D-Ala)-diphospho-undecaprenol <=> Undecaprenyl-diphospho-N-acetylmuramoyl-(N-acetylglucosamine)-L-alanyl-gamma-D-glutamyl-L-lysyl-D-alanyl-D-alanine. MurAc(oyl-L-Ala-D-gamma-Glu-L-Lys-D-Ala-D-Ala)-diphospho-undecaprenol + UDP-N-acetyl-alpha-D-glucosamine <=> Undecaprenyl-diphospho-N-acetylmuramoyl-(N-acetylglucosamine)-L-alanyl-gamma-D-glutamyl-L-lysyl-D-alanyl-D-alanine + UDP (R05662, EC 2.4.1.227). Catalysed by UDP-N-acetylglucosamine--N-acetylmuramyl-(pentapeptide) pyrophosphoryl-undecaprenol N-acetylglucosamine transferase: APA26_18990.
- XTP <=> Xanthosine 5'-phosphate. XTP + H2O <=> Xanthosine 5'-phosphate + Diphosphate (R02720, EC 3.6.1.66). Catalysed by XTP/dITP diphosphohydrolase: APA26_00620.
- Pantetheine <=> Pantetheine 4'-phosphate. ATP + Pantetheine <=> ADP + Pantetheine 4'-phosphate (R02971, EC 2.7.1.33). Catalysed by type III pantothenate kinase: baf.
- UDP-N-acetylmuramoyl-L-alanine <=> UDP-N-acetylmuramate. ATP + UDP-N-acetylmuramate + L-Alanine <=> ADP + Orthophosphate + UDP-N-acetylmuramoyl-L-alanine (R03193, EC 6.3.2.8). Catalysed by UDP-N-acetylmuramate--alanine ligase: APA26_19000.
- 4-Trimethylammoniobutanal <=> 4-Trimethylammoniobutanoate. 4-Trimethylammoniobutanal + NAD+ + H2O <=> 4-Trimethylammoniobutanoate + NADH + H+ (R03283, EC 1.2.1.3). Catalysed by aldehyde dehydrogenase (NAD+): APA26_20430.
- 2',3'-Cyclic AMP <=> 3'-AMP. 2',3'-Cyclic AMP + H2O <=> 3'-AMP (R03537, EC 3.1.4.16). Catalysed by 2',3'-cyclic-nucleotide 2'-phosphodiesterase: APA26_02550.
- 2',3'-Cyclic UMP <=> 3'-UMP. 2',3'-Cyclic UMP + H2O <=> 3'-UMP (R03538, EC 3.1.4.16). Catalysed by 2',3'-cyclic-nucleotide 2'-phosphodiesterase: APA26_02550.
- Carbamate <=> Carbamoyl phosphate. ATP + Carbamate <=> ADP + Carbamoyl phosphate (R01395, EC 6.3.5.5). Catalysed by carbamoyl-phosphate synthase large subunit: APA26_09870; carbamoyl-phosphate synthase small subunit: APA26_09880.
- L-Selenocysteine <=> L-Alanine + Hydrogen selenide. L-Selenocysteine + Reduced acceptor <=> Hydrogen selenide + L-Alanine + Acceptor (R03599, EC 4.4.1.16). Catalysed by cysteine desulfurase / selenocysteine lyase: sufS (APA26_16590).
- Phylloquinone <=> Phylloquinol. Phylloquinone + NADH + H+ <=> Phylloquinol + NAD+ (R03816, EC 1.6.5.2). Catalysed by NAD(P)H dehydrogenase (quinone): APA26_18620.
- Glutaminyl-tRNA <=> L-Glutamyl-tRNA(Gln). Glutaminyl-tRNA + L-Glutamate + Orthophosphate + ADP <=> L-Glutamyl-tRNA(Gln) + L-Glutamine + ATP + H2O (R03905, EC 6.3.5.7). Catalysed by aspartyl-tRNA(Asn)/glutamyl-tRNA(Gln) amidotransferase subunit A: APA26_12870, APA26_20770, APA26_25370; aspartyl-tRNA(Asn)/glutamyl-tRNA(Gln) amidotransferase subunit B: APA26_25380; aspartyl-tRNA(Asn)/glutamyl-tRNA(Gln) amidotransferase subunit C: APA26_25360.
- 2',3'-Cyclic CMP <=> 3'-CMP. 2',3'-Cyclic CMP + H2O <=> 3'-CMP (R03929, EC 3.1.4.16). Catalysed by 2',3'-cyclic-nucleotide 2'-phosphodiesterase: APA26_02550.
- Globoside <=> alpha-D-Galactosyl-(1->4)-beta-D-galactosyl-(1->4)-beta-D-glucosyl-(1<->1)-ceramide. alpha-D-Galactosyl-(1->4)-beta-D-galactosyl-(1->4)-beta-D-glucosyl-(1<->1)-ceramide + N-Acetyl-D-galactosamine <=> Globoside + H2O (R04184, EC 3.2.1.52). Catalysed by hexosaminidase: APA26_04270.
- O-1-Alk-1-enyl-2-acyl-sn-glycero-3-phosphoethanolamine <=> 1-Alkenyl-2-acylglycerol. O-1-Alk-1-enyl-2-acyl-sn-glycero-3-phosphoethanolamine + H2O <=> 1-Alkenyl-2-acylglycerol + Ethanolamine phosphate (R07381, EC 3.1.4.3). Catalysed by phospholipase C: APA26_15180.
- N-Acetyl-D-galactosaminyl-(N-acetylneuraminyl)-D-galactosyl-D-glucosylceramide <=> GM3. N-Acetyl-D-galactosaminyl-(N-acetylneuraminyl)-D-galactosyl-D-glucosylceramide + H2O <=> GM3 + N-Acetyl-D-galactosamine (R04586, EC 3.2.1.52). Catalysed by hexosaminidase: APA26_04270.
- 5-Hydroxyindoleacetaldehyde <=> 5-Hydroxyindoleacetate. 5-Hydroxyindoleacetaldehyde + NAD+ + H2O <=> 5-Hydroxyindoleacetate + H+ + NADH (R04903, EC 1.2.1.3). Catalysed by aldehyde dehydrogenase (NAD+): APA26_20430.
- 5-Hydroxykynurenamine <=> 5-Hydroxykynurenine. 5-Hydroxykynurenamine + CO2 <=> 5-Hydroxykynurenine (R04909, EC 4.1.1.28). Catalysed by aromatic-L-amino-acid/L-tryptophan decarboxylase: APA26_11090.
- L-Selenocystathionine <=> Selenohomocysteine. L-Selenocystathionine + H2O <=> Selenohomocysteine + Ammonia + Pyruvate (R04941, EC 4.4.1.13). Catalysed by cysteine-S-conjugate beta-lyase: APA26_11930.
- Selenohomocysteine <=> L-Selenomethionine. Selenohomocysteine + 5-Methyltetrahydropteroyltri-L-glutamate <=> L-Selenomethionine + Tetrahydropteroyltri-L-glutamate (R09365, EC 2.1.1.13, 2.1.1.14). Catalysed by 5-methyltetrahydrofolate--homocysteine methyltransferase: APA26_24490; 5-methyltetrahydropteroyltriglutamate--homocysteine methyltransferase: APA26_42270.
- L-Selenomethionine <=> Selenomethionyl-tRNA(Met). ATP + L-Selenomethionine + tRNA(Met) <=> AMP + Diphosphate + Selenomethionyl-tRNA(Met) (R04773, EC 6.1.1.10). Catalysed by methionyl-tRNA synthetase: APA26_11470.
- GA2 <=> Lactosylceramide. GA2 + H2O <=> Lactosylceramide + N-Acetyl-D-galactosamine (R03492, EC 3.2.1.52). Catalysed by hexosaminidase: APA26_04270.
- 2',3'-Cyclic GMP <=> Guanosine 3'-phosphate. 2',3'-Cyclic GMP + H2O <=> Guanosine 3'-phosphate (R05135, EC 3.1.4.16). Catalysed by 2',3'-cyclic-nucleotide 2'-phosphodiesterase: APA26_02550.
- Ethanol <=> Acetaldehyde. Ethanol + 2 Ferricytochrome c <=> 2 Ferrocytochrome c + Acetaldehyde + 2 H+ (R05198, EC 1.1.2.8). Catalysed by alcohol dehydrogenase (cytochrome c): APA26_22100.
- trans-3-Chloroacrylic acid <=> trans-3-Chloroallyl aldehyde. trans-3-Chloroallyl aldehyde + H2O <=> trans-3-Chloroacrylic acid + 2 H+ (R05237, EC 1.2.1.3). Catalysed by aldehyde dehydrogenase (NAD+): APA26_20430.
- trans-3-Chloroallyl aldehyde <=> trans-3-Chloro-2-propene-1-ol. trans-3-Chloro-2-propene-1-ol + NAD+ <=> trans-3-Chloroallyl aldehyde + NADH + H+ (R05233, EC 1.1.1.1). Catalysed by S-(hydroxymethyl)glutathione dehydrogenase / alcohol dehydrogenase: APA26_12700; alcohol dehydrogenase, propanol-preferring: APA26_00250, APA26_08590.
- cis-3-Chloroacrylic acid <=> cis-3-Chloroallyl aldehyde. cis-3-Chloroallyl aldehyde + H2O <=> cis-3-Chloroacrylic acid + 2 H+ (R05238, EC 1.2.1.3). Catalysed by aldehyde dehydrogenase (NAD+): APA26_20430.
- cis-3-Chloroallyl aldehyde <=> cis-3-Chloro-2-propene-1-ol. cis-3-Chloro-2-propene-1-ol + NAD+ <=> cis-3-Chloroallyl aldehyde + NADH + H+ (R05234, EC 1.1.1.1). Catalysed by S-(hydroxymethyl)glutathione dehydrogenase / alcohol dehydrogenase: APA26_12700; alcohol dehydrogenase, propanol-preferring: APA26_00250, APA26_08590.
- Chloroacetic acid <=> Chloroacetaldehyde. Chloroacetaldehyde + NAD+ + H2O <=> Chloroacetic acid + NADH + H+ (R05286, EC 1.2.1.3). Catalysed by aldehyde dehydrogenase (NAD+): APA26_20430.
- Chloroacetaldehyde <=> 2-Chloroethanol. 2-Chloroethanol + 2 Ferricytochrome c <=> Chloroacetaldehyde + 2 Ferrocytochrome c + 2 H+ (R05285, EC 1.1.2.8). Catalysed by alcohol dehydrogenase (cytochrome c): APA26_22100.
- cis-2-Chloro-4-carboxymethylenebut-2-en-1,4-olide <=> 2-Chloromaleylacetate. cis-2-Chloro-4-carboxymethylenebut-2-en-1,4-olide + H2O <=> 2-Chloromaleylacetate (R05511, EC 3.1.1.45). Catalysed by carboxymethylenebutenolidase: APA26_17850.
- Cobalt-precorrin 3 <=> Cobalt-precorrin 4. Cobalt-precorrin 3 + S-Adenosyl-L-methionine <=> Cobalt-precorrin 4 + S-Adenosyl-L-homocysteine (R05809, EC 2.1.1.131). Catalysed by precorrin-3B C17-methyltransferase / cobalt-factor III methyltransferase: APA26_14530.
- L-Allothreonine <=> Glycine. L-Allothreonine <=> Glycine + Acetaldehyde (R06171, EC 4.1.2.48). Catalysed by threonine aldolase: APA26_03700.
- 4-Fluoromuconolactone <=> 2-Maleylacetate. 4-Fluoromuconolactone + H2O <=> 2-Maleylacetate + Hydrofluoric acid (R08121, EC 3.1.1.45). Catalysed by carboxymethylenebutenolidase: APA26_17850.
- Ethanol <=> Acetaldehyde. Ethanol + Ubiquinone <=> Acetaldehyde + Ubiquinol (R09479, EC 1.1.5.5). Catalysed by alcohol dehydrogenase (quinone), dehydrogenase subunit: APA26_00870; alcohol dehydrogenase (quinone), cytochrome c subunit: APA26_00860.
- L-Allothreonine <=> L-2-Amino-3-oxobutanoic acid. L-Allothreonine + NADP+ <=> L-2-Amino-3-oxobutanoic acid + NADPH + H+ (R10851, EC 1.1.1.381). Catalysed by 3-hydroxy acid dehydrogenase / malonic semialdehyde reductase: APA26_05540.
- (S)-2-Aminobutanoate <=> 2-Oxobutanoate. (S)-2-Aminobutanoate + 2-Oxoglutarate <=> 2-Oxobutanoate + L-Glutamate (R10991, EC 2.6.1.42). Catalysed by branched-chain amino acid aminotransferase: APA26_19460, APA26_21420.
- (S)-2-Aminobutanoate <=> gamma-L-Glutamyl-L-2-aminobutyrate. ATP + L-Glutamate + (S)-2-Aminobutanoate <=> ADP + Orthophosphate + gamma-L-Glutamyl-L-2-aminobutyrate (R10993, EC 6.3.2.2). Catalysed by glutamate---cysteine ligase: APA26_17270.
- gamma-L-Glutamyl-L-2-aminobutyrate <=> Ophthalmate. ATP + gamma-L-Glutamyl-L-2-aminobutyrate + Glycine <=> ADP + Orthophosphate + Ophthalmate (R10994, EC 6.3.2.3). Catalysed by glutathione synthase: APA26_16860.
- Oxamate <=> Oxalate. Oxamate + H2O <=> Oxalate + Ammonia (R11617, EC 3.5.1.126). Catalysed by oxamate amidohydrolase: APA26_12980.
- H. pylori KDO2-lipid IVA <=> Stearoyl-KDO2-lipid IVA. Octadecanoyl-[acyl-carrier protein] + H. pylori KDO2-lipid IVA <=> Stearoyl-KDO2-lipid IVA + Acyl-carrier protein (R12193, EC 2.3.1.-). Catalysed by Kdo2-lipid IVA lauroyltransferase/acyltransferase: APA26_11690.
- Acyl-[acyl-carrier protein] <=> Acyl phosphate. Acyl-[acyl-carrier protein] + Orthophosphate <=> Acyl phosphate + Acyl-carrier protein (R12240, EC 2.3.1.274). Catalysed by phosphate acyltransferase: plsX (APA26_17010).
- Acyl-[acyl-carrier protein] + Malonyl-[acyl-carrier protein] <=> 3-Oxoacyl-[acyl-carrier protein] + CO2 + Acyl-carrier protein (R02768, EC 2.3.1.179). Catalysed by 3-oxoacyl-[acyl-carrier-protein] synthase II: APA26_11730.

## Other genes on the map
- APA26_08070: ubiquinol-cytochrome c reductase cytochrome b [K00410]
- APA26_18610: ubiquinol-cytochrome c reductase iron-sulfur subunit [K00411; EC 7.1.1.8]
- APA26_08080: ubiquinol-cytochrome c reductase cytochrome c1 [K00413]
- APA26_24620: ATP synthase F0 A chain [K02108]
- APA26_24590: ATP synthase F0 B' chain [K02109]
- APA26_01180: ATP synthase F1 alpha subunit [K02111; EC 7.1.2.2, 7.2.2.1]
- APA26_01200: ATP synthase F1 beta subunit [K02112; EC 7.1.2.2, 7.2.2.1]
- APA26_01170: ATP synthase F1 delta subunit [K02113]
- APA26_01190: ATP synthase F1 gamma subunit [K02115]
- APA26_16830: cytochrome c oxidase subunit 1 [K02274; EC 7.1.1.9]
- APA26_00920: cytochrome o ubiquinol oxidase subunit III [K02299]
- APA26_17340: lipopolysaccharide (LPS) heptosyltransferase [K02849; EC 2.4.99.25]
- ftsI (APA26_18930): cell division transpeptidase protein FtsI [K03587; EC 3.4.16.4]
- APA26_05990: NADH dehydrogenase [K03885; EC 1.6.5.9]
- APA26_20530: NADH dehydrogenase [K03885; EC 1.6.5.9]
- APA26_00650: penicillin-binding protein 1A [K05366; EC 2.4.99.28, 3.4.16.4]
- ftsI (APA26_00730): cell division transpeptidase protein FtsI [K05515; EC 3.4.16.4]
- APA26_11440: D-alanyl-D-alanine serine-type carboxypeptidase [K07258; EC 3.4.16.4]
- APA26_11890: cytochrome c [K08738]

## Modules complete in this genome
- Valine/isoleucine biosynthesis, pyruvate => valine / 2-oxobutanoate => isoleucine (M00019)
- Serine biosynthesis, glycerate-3P => serine (M00020)
- Cysteine biosynthesis, serine => cysteine (M00021)
- Shikimate pathway, phosphoenolpyruvate + erythrose-4P => chorismate (M00022)
- Tryptophan biosynthesis, chorismate => tryptophan (M00023)
- Histidine biosynthesis, PRPP => histidine (M00026)
- Ornithine biosynthesis, glutamate => ornithine (M00028)
- Pyrimidine degradation, uracil => beta-alanine, thymine => 3-aminoisobutanoate (M00046)
- De novo purine biosynthesis, PRPP + glutamine => IMP (M00048)
- Adenine ribonucleotide biosynthesis, IMP => ADP,ATP (M00049)
- Guanine ribonucleotide biosynthesis, IMP => GDP,GTP (M00050)
- Pyrimidine ribonucleotide biosynthesis, UMP => UDP/UTP,CDP/CTP (M00052)
- Deoxyribonucleotide biosynthesis, ADP/GDP/CDP/UDP => dATP/dGTP/dCTP/dUTP (M00053)
- NADH:quinone oxidoreductase, prokaryotes (M00144)
- Succinate dehydrogenase, prokaryotes (M00149)
- Citrate cycle, first carbon oxidation, oxaloacetate => 2-oxoglutarate (M00010)
- Citrate cycle, second carbon oxidation, 2-oxoglutarate => oxaloacetate (M00011)
- Glycolysis, core module involving three-carbon compounds (M00002)
- Pentose phosphate pathway (Pentose phosphate cycle) (M00004)
- PRPP biosynthesis, ribose-5P => PRPP (M00005)
- Pentose phosphate pathway, oxidative phase, glucose-6P => ribulose-5P (M00006)
- Glutathione biosynthesis, glutamate => glutathione (M00118)
- Pentose phosphate pathway, non-oxidative phase, fructose-6P => ribose-5P (M00007)
- Proline biosynthesis, glutamate => proline (M00015)
- Lysine biosynthesis, succinyl-DAP pathway, aspartate => lysine (M00016)
- Threonine biosynthesis, aspartate => homoserine => threonine (M00018)
- Coenzyme A biosynthesis, pantothenate => CoA (M00120)
- Cobalamin biosynthesis, cobyrinate a,c-diamide => cobalamin (M00122)
- Biotin biosynthesis, pimeloyl-ACP/CoA => biotin (M00123)
- Assimilatory sulfate reduction, sulfate => H2S (M00176)
- Cytochrome bc1 complex respiratory unit (M00151)
- Glycine cleavage system (M00621)
- Nicotinate degradation, nicotinate => fumarate (M00622)
- Isoleucine biosynthesis, threonine => 2-oxobutanoate => isoleucine (M00570)
- Pimeloyl-ACP biosynthesis, BioC-BioH pathway, malonyl-ACP => pimeloyl-ACP (M00572)
- Phosphate acetyltransferase-acetate kinase pathway, acetyl-CoA => acetate (M00579)
- Leucine biosynthesis, 2-oxoisovalerate => 2-oxoisocaproate (M00432)
- Fatty acid biosynthesis, elongation (M00083)
- Pyruvate oxidation, pyruvate => acetyl-CoA (M00307)
- Phosphatidylcholine (PC) biosynthesis, PE => PC (M00091)
- Phosphatidylethanolamine (PE) biosynthesis, PA => PS => PE (M00093)
- CAM (Crassulacean acid metabolism), light (M00169)
- Arginine biosynthesis, ornithine => arginine (M00844)
- dTDP-L-Rha biosynthesis, Glc-1P => dTDP-L-Rha (M00793)
- Lipoic acid biosynthesis, plants and bacteria, octanoyl-ACP => dihydrolipoyl-E2/H (M00881)
- Molybdenum cofactor biosynthesis, GTP => molybdenum cofactor (M00880)
- Pyrimidine deoxyribonucleotide biosynthesis, UDP => dTTP (M00938)
- Proline degradation, proline => glutamate (M00970)
- UDP-GlcNAc biosynthesis, prokaryotes, Fru-6P => UDP-GlcNAc (M00909)
- UDP-MurNAc biosynthesis, Fru-6P => UDP-MurNAc (M00995)
- PreQ1 biosynthesis, GTP => 7-Aminomethyl-7-deazaguanine (M00988)
- UDP-GlcA/GalA biosynthesis, UDP-Glc => UDP-GlcA => UDP-GalA (M00999)
- UDP-Galf biosynthesis, UDP-Glc => UDP-Galf (M01004)
- Methylcitrate cycle (M00982)
- GDP-Man biosynthesis, Fru-6P => GDP-Man (M01000)

## Related pathways
- Glycolysis / Gluconeogenesis; Citrate cycle (TCA cycle); Pentose phosphate pathway; Pentose and glucuronate interconversions; Fructose and mannose metabolism; Galactose metabolism; Ascorbate and aldarate metabolism; Fatty acid biosynthesis; Fatty acid degradation; Ubiquinone and other terpenoid-quinone biosynthesis; Oxidative phosphorylation; Arginine biosynthesis; Purine metabolism; Pyrimidine metabolism; Alanine, aspartate and glutamate metabolism; Glycine, serine and threonine metabolism; Monobactam biosynthesis; Cysteine and methionine metabolism; Valine, leucine and isoleucine degradation; Valine, leucine and isoleucine biosynthesis; Lysine biosynthesis; Lysine degradation; Arginine and proline metabolism; Carbapenem biosynthesis; Histidine metabolism; Tyrosine metabolism; Phenylalanine metabolism; Chlorocyclohexane and chlorobenzene degradation; Fluorobenzoate degradation; Tryptophan metabolism; Phenylalanine, tyrosine and tryptophan biosynthesis; Novobiocin biosynthesis; beta-Alanine metabolism; Taurine and hypotaurine metabolism; Selenocompound metabolism; Cyanoamino acid metabolism; D-Amino acid metabolism; Glutathione metabolism; Starch and sucrose metabolism; Other glycan degradation; Amino sugar and nucleotide sugar metabolism; Streptomycin biosynthesis; Polyketide sugar unit biosynthesis; Acarbose and validamycin biosynthesis; Lipopolysaccharide biosynthesis; O-Antigen nucleotide sugar biosynthesis; Exopolysaccharide biosynthesis; Peptidoglycan biosynthesis; Teichoic acid biosynthesis; Glycerolipid metabolism; Inositol phosphate metabolism; Glycerophospholipid metabolism; Sphingolipid metabolism; Pyruvate metabolism; Toluene degradation; Chloroalkane and chloroalkene degradation; Naphthalene degradation; Aminobenzoate degradation; Glyoxylate and dicarboxylate metabolism; Nitrotoluene degradation; Propanoate metabolism; Styrene degradation; Butanoate metabolism; C5-Branched dibasic acid metabolism; One carbon pool by folate; Methane metabolism; Thiamine metabolism; Riboflavin metabolism; Vitamin B6 metabolism; Nicotinate and nicotinamide metabolism; Pantothenate and CoA biosynthesis; Biotin metabolism; Lipoic acid metabolism; Folate biosynthesis; Atrazine degradation; Porphyrin metabolism; Terpenoid backbone biosynthesis; Carotenoid biosynthesis; Sesquiterpenoid and triterpenoid biosynthesis; Nitrogen metabolism; Sulfur metabolism; Biosynthesis of various plant secondary metabolites; Biosynthesis of unsaturated fatty acids
